Organism: Mus musculus
Category: Metabolite Pathway / Metabolic
Propagated by homology from SMP0039398

Description:
A triglyceride (TG, triacylglycerol, TAG, or triacylglyceride) is an ester derived from glycerol and three fatty acids. Triglycerides are the main constituents of body fat in humans and other animals, as well as vegetable fat. They are also present in the blood to enable the bidirectional transference of adipose fat and blood glucose from the liver, and are a major component of human skin oils (Wikipedia). De novo biosynthesis of triglycerides is also known as the phosphatidic acid pathway, and it is mainly associated with the liver and adipose tissue. All membrane-localized enzymes are coloured dark green in the image. First, dihydroxyacetone phosphate (or glycerone phosphate) from glycolysis is used by the cytosolic enzyme glycerol-3-phosphate dehydrogenase [NAD(+)] to synthesize sn-glycerol 3-phosphate. Second, the mitochondrial outer membrane enzyme glycerol-3-phosphate acyltransferase esterifies an acyl-group to the sn-1 position of sn-glycerol 3-phosphate to form 1-acyl-sn-glycerol 3-phosphate (lysophosphatidic acid or LPA). The next three steps are localized to the endoplasmic reticulum membrane. The enzyme 1-acyl-sn-glycerol-3-phosphate acyltransferase converts LPA into phosphatidic acid (1,2-diacyl-sn-glycerol 3-phosphate) by esterifying an acyl-group to the sn-2 position of the glycerol backbone. Next, magnesium-dependent phosphatidate phosphatase catalyzes the conversion of phosphatidic acid into diacylglycerol. Last, the enzyme diacylglycerol O-acyltransferase synthesizes triacylglycerol from diacylglycerol and a fatty acyl-CoA.

Steps:
1. NADH + Dihydroxyacetone phosphate + Hydrogen Ion => NAD + Glycerol 3-phosphate; catalysed by Glycerol-3-phosphate dehydrogenase [NAD(+)], cytoplasmic (Gpd1)
2. Anteisopentacosanoyl-CoA + Glycerol 3-phosphate => Coenzyme A + LPA(a-25:0/0:0); catalysed by Glycerol-3-phosphate acyltransferase 1, mitochondrial (Gpam)
3. Transport: LPA(a-25:0/0:0) [Mitochondrial Outer Membrane] => LPA(a-25:0/0:0) [Endoplasmic Reticulum Membrane]
4. LPA(a-25:0/0:0) + Isohexadecanoyl-CoA => Coenzyme A + PA(a-25:0/i-16:0); catalysed by 1-acyl-sn-glycerol-3-phosphate acyltransferase beta (Agpat2)
5. Water + PA(a-25:0/i-16:0) => Phosphate + DG(a-25:0/i-16:0/0:0); catalysed by Phosphatidate phosphatase LPIN1 (Lpin1)
6. Isononadecanoyl-CoA + DG(a-25:0/i-16:0/0:0) => Coenzyme A + TG(a-25:0/i-16:0/i-19:0); catalysed by Diacylglycerol O-acyltransferase 1 (Dgat1)

Linked pathways:
Glycolysis via Dihydroxyacetone phosphate

Proteins:
Diacylglycerol O-acyltransferase 1 (Dgat1, Q9Z2A7); Glycerol-3-phosphate acyltransferase 1, mitochondrial (Gpam, Q61586); Phosphatidate phosphatase LPIN1 (Lpin1, Q91ZP3); 1-acyl-sn-glycerol-3-phosphate acyltransferase beta (Agpat2, Q8K3K7); Glycerol-3-phosphate dehydrogenase [NAD(+)], cytoplasmic (Gpd1, P13707)

Metabolites:
Anteisopentacosanoyl-CoA; Coenzyme A; DG(a-25:0/i-16:0/0:0); Dihydroxyacetone phosphate; Glycerol 3-phosphate; Hydrogen Ion; Isohexadecanoyl-CoA; Isononadecanoyl-CoA; LPA(a-25:0/0:0); NAD; NADH; PA(a-25:0/i-16:0); Phosphate; TG(a-25:0/i-16:0/i-19:0); Water

References:
PMID 8944226, PMID 3027100, PMID 3755721, PMID 3015943, PMID 11792863, PMID 11138012, PMID 16141072

Pathway: De Novo Triacylglycerol Biosynthesis TG(a-25:0/i-16:0/i-19:0) (SMP0103599, PW104639)